A KEGG organism pathway
Organism: Mycoplasmopsis californica ST-6 (Prokaryotes > Bacteria > Mycoplasmatota > Mycoplasmopsis)
Genes are placed on KEGG's reference pathway by orthology. The organism may not use every step.

Reaction sequence 1
1) Glycerone phosphate <=> D-Glyceraldehyde 3-phosphate. D-Glyceraldehyde 3-phosphate <=> Glycerone phosphate (R01015, EC 5.3.1.1). Catalysed by triosephosphate isomerase (TIM): tpiA (MCFN_01490).
2) D-Glyceraldehyde 3-phosphate <=> 3-Phospho-D-glyceroyl phosphate. D-Glyceraldehyde 3-phosphate + Orthophosphate + NAD+ <=> 3-Phospho-D-glyceroyl phosphate + NADH + H+ (R01061, EC 1.2.1.12). Catalysed by glyceraldehyde 3-phosphate dehydrogenase (phosphorylating): gap (MCFN_01080).
3) 3-Phospho-D-glyceroyl phosphate <=> 3-Phospho-D-glycerate. ATP + 3-Phospho-D-glycerate <=> ADP + 3-Phospho-D-glyceroyl phosphate (R01512, EC 2.7.2.3). Catalysed by phosphoglycerate kinase: pgk (MCFN_01495).
4) 3-Phospho-D-glycerate <=> 2-Phospho-D-glycerate. 2-Phospho-D-glycerate <=> 3-Phospho-D-glycerate (R01518, EC 5.4.2.12). Catalysed by 2,3-bisphosphoglycerate-independent phosphoglycerate mutase: pgm (MCFN_02940).
5) 2-Phospho-D-glycerate <=> Phosphoenolpyruvate. 2-Phospho-D-glycerate <=> Phosphoenolpyruvate + H2O (R00658, EC 4.2.1.11). Catalysed by enolase 1/2/3: eno (MCFN_01205).
6) Phosphoenolpyruvate => Pyruvate. ATP + Pyruvate <=> ADP + Phosphoenolpyruvate (R00200, EC 2.7.1.40). Catalysed by pyruvate kinase: pyk (MCFN_01590).

Reaction sequence 2
1) Acetyl-CoA <=> Acetyl phosphate. Acetyl-CoA + Orthophosphate <=> CoA + Acetyl phosphate (R00230, EC 2.3.1.8). Catalysed by phosphate acetyltransferase: pta-1 (MCFN_00145), pta-2 (MCFN_01615).
2) Acetyl phosphate <=> Acetate. ATP + Acetate <=> ADP + Acetyl phosphate (R00315, EC 2.7.2.1). Catalysed by acetate kinase: ackA-1 (MCFN_00140), ackA-2 (MCFN_01610).

Reaction sequence 3 (genes listed for only part of it)
1) CO2 + D-Ribulose 1,5-bisphosphate => 3-Phospho-D-glycerate. Reaction R00024. No gene is listed for this step.
2) 3-Phospho-D-glycerate <=> 3-Phospho-D-glyceroyl phosphate. Reaction R01512 (pgk), as in step 3 of reaction sequence 1.
3) 3-Phospho-D-glyceroyl phosphate <=> D-Glyceraldehyde 3-phosphate. Reaction R01061 (gap), as in step 2 of reaction sequence 1.
4) D-Glyceraldehyde 3-phosphate <=> Glycerone phosphate. Reaction R01015 (tpiA), as in step 1 of reaction sequence 1.
5) D-Glyceraldehyde 3-phosphate + Glycerone phosphate <=> D-Fructose 1,6-bisphosphate. D-Fructose 1,6-bisphosphate <=> Glycerone phosphate + D-Glyceraldehyde 3-phosphate (R01068, EC 4.1.2.13). Catalysed by fructose-bisphosphate aldolase, class II: fba (MCFN_00420).
6) D-Fructose 1,6-bisphosphate => D-Fructose 6-phosphate. Reaction R00762. No gene is listed for this step.
7) D-Fructose 6-phosphate + D-Glyceraldehyde 3-phosphate <=> D-Erythrose 4-phosphate + D-Xylulose 5-phosphate (R01067, EC 2.2.1.1). Catalysed by transketolase: tkt (MCFN_01465).
8) D-Erythrose 4-phosphate + Glycerone phosphate => Sedoheptulose 1,7-bisphosphate. Sedoheptulose 1,7-bisphosphate <=> Glycerone phosphate + D-Erythrose 4-phosphate (R01829, EC 4.1.2.13). Catalysed by fructose-bisphosphate aldolase, class II: fba.
9) From the product of step 7: D-Erythrose 4-phosphate + D-Fructose 6-phosphate <=> Sedoheptulose 7-phosphate + D-Glyceraldehyde 3-phosphate. Reaction R08575. No gene is listed for this step.
10) From the product of step 8: Sedoheptulose 1,7-bisphosphate => Sedoheptulose 7-phosphate. Reaction R01845. No gene is listed for this step.
11) Sedoheptulose 7-phosphate + D-Glyceraldehyde 3-phosphate <=> D-Ribose 5-phosphate + D-Xylulose 5-phosphate (R01641, EC 2.2.1.1). Catalysed by transketolase: tkt.
12) D-Ribose 5-phosphate <=> D-Ribulose 5-phosphate (R01056, EC 5.3.1.6). Catalysed by ribose 5-phosphate isomerase B: rpiB (MCFN_03100).
13) From the product of step 11: D-Xylulose 5-phosphate <=> D-Ribulose 5-phosphate. D-Ribulose 5-phosphate <=> D-Xylulose 5-phosphate (R01529, EC 5.1.3.1). Catalysed by ribulose-phosphate 3-epimerase: rpe (MCFN_00950).
14) D-Ribulose 5-phosphate => D-Ribulose 1,5-bisphosphate. Reaction R01523. No gene is listed for this step.

Further reactions
  alpha-D-Glucose 6-phosphate <=> D-Fructose 6-phosphate (R13199, EC 5.3.1.9). Catalysed by glucose-6-phosphate isomerase: pgiB-2 (MCFN_01365), pgiB-1 (MCFN_01370).
  Glycine => L-Serine. 5,10-Methylenetetrahydrofolate + Glycine + H2O <=> Tetrahydrofolate + L-Serine (R00945, EC 2.1.2.1). Catalysed by glycine hydroxymethyltransferase: glyA (MCFN_02520).
  Glycine => Ammonia. Glycine + Tetrahydrofolate + NAD+ <=> 5,10-Methylenetetrahydrofolate + Ammonia + CO2 + NADH + H+ (R01221, EC 1.4.1.27). Catalysed by dihydrolipoyl dehydrogenase: pdhD (MCFN_00115), MCFN_01240.
  10-Formyltetrahydrofolate => 5,10-Methenyltetrahydrofolate. 5,10-Methenyltetrahydrofolate + H2O <=> 10-Formyltetrahydrofolate + H+ (R01655, EC 3.5.4.9). Catalysed by methylenetetrahydrofolate dehydrogenase (NADP+) / methenyltetrahydrofolate cyclohydrolase: folD (MCFN_01630).
  5,10-Methenyltetrahydrofolate => 5,10-Methylenetetrahydrofolate. 5,10-Methylenetetrahydrofolate + NADP+ <=> 5,10-Methenyltetrahydrofolate + NADPH (R01220, EC 1.5.1.5). Catalysed by methylenetetrahydrofolate dehydrogenase (NADP+) / methenyltetrahydrofolate cyclohydrolase: folD.
  Dihydrolipoylprotein => Lipoylprotein. Dihydrolipoylprotein + NAD+ <=> Lipoylprotein + NADH + H+ (R03815, EC 1.8.1.4). Catalysed by dihydrolipoyl dehydrogenase: pdhD, MCFN_01240.
  D-Ribose 5-phosphate <=> 5-Phospho-alpha-D-ribose 1-diphosphate. ATP + D-Ribose 5-phosphate <=> AMP + 5-Phospho-alpha-D-ribose 1-diphosphate (R01049, EC 2.7.6.1). Catalysed by ribose-phosphate pyrophosphokinase: prs (MCFN_00360).
  Pyruvate => Acetyl-CoA. Pyruvate + CoA + NAD+ <=> Acetyl-CoA + CO2 + NADH + H+ (R00209, EC 1.2.1.104). Catalysed by pyruvate dehydrogenase E1 component subunit alpha: pdhA (MCFN_03280); pyruvate dehydrogenase E1 component subunit beta: pdhB (MCFN_03285); dihydrolipoyl dehydrogenase: pdhD, MCFN_01240; pyruvate dehydrogenase E2 component (dihydrolipoyllysine-residue acetyltransferase): pdhC (MCFN_00160).
  2-Oxoglutarate => Succinyl-CoA. 2-Oxoglutarate + CoA + NAD+ <=> Succinyl-CoA + CO2 + NADH + H+ (R08549, EC 1.2.1.105). Catalysed by dihydrolipoyl dehydrogenase: pdhD, MCFN_01240.
  alpha-D-Glucose 6-phosphate <=> beta-D-Fructose 6-phosphate (R02740, EC 5.3.1.9). Catalysed by glucose-6-phosphate isomerase: pgiB-2, pgiB-1.

The pathway described above: Carbon metabolism - Mycoplasmopsis californica ST-6
KEGG pathway mcr01200
Class: Pathway map

Modules complete in this genome
  Glycolysis, core module involving three-carbon compounds (M00002)
  PRPP biosynthesis, ribose-5P => PRPP (M00005)
  Phosphate acetyltransferase-acetate kinase pathway, acetyl-CoA => acetate (M00579)
  Pyruvate oxidation, pyruvate => acetyl-CoA (M00307)
